One subsystem of SGB_006 (petemeng/metagenomics-best-practices), a genome-scale metabolic model of an organism or community that the file does not name: 3 reactions and 7 genes.

- H+ + NADH + Maleylacetate -> NAD + 3-Oxoadipate in the cytosol. 3-oxoadipate:NAD+ oxidoreductase (EC 1.3.1.32), encoded by SGB_006__k141_14579_1 or SGB_006__k141_18916_3 or SGB_006__k141_37182_3 or SGB_006__k141_39141_5 or SGB_006__k141_42288_2 or SGB_006__k141_51712_1 or SGB_006__k141_51712_3. KEGG R02988; MetaNetX MNXR107871.
- H+ + NADPH + Maleylacetate -> NADP + 3-Oxoadipate in the cytosol. 3-oxoadipate:NADP+ oxidoreductase (EC 1.3.1.32), encoded by SGB_006__k141_14579_1 or SGB_006__k141_18916_3 or SGB_006__k141_37182_3 or SGB_006__k141_39141_5 or SGB_006__k141_42288_2 or SGB_006__k141_51712_1 or SGB_006__k141_51712_3. KEGG R02989; MetaNetX MNXR107872.
- H+ + NADH + 5-Methylmaleylacetate -> NAD + 2-Methyl-3-oxoadipate in the cytosol. maleylacetate reductase (EC 1.3.1.32), encoded by SGB_006__k141_14579_1 or SGB_006__k141_18916_3 or SGB_006__k141_37182_3 or SGB_006__k141_39141_5 or SGB_006__k141_42288_2 or SGB_006__k141_51712_1 or SGB_006__k141_51712_3.

Genes: SGB_006__k141_14579_1, SGB_006__k141_18916_3, SGB_006__k141_37182_3, SGB_006__k141_39141_5, SGB_006__k141_42288_2, SGB_006__k141_51712_1, SGB_006__k141_51712_3

Subsystem: 3,4,6-trichlorocatechol degradation